One subsystem of The Consensus Genome-Scale Metabolic Model of Yeast (SysBioChalmers/overflow), a genome-scale metabolic model of Saccharomyces cerevisiae S288C: 56 reactions and 20 genes.

1. C-s24 sterol reductase, EC 1.3.1.71
   22.5386 prot_P25340 [cytoplasm] + ergosta-5,7,22,24(28)-tetraen-3beta-ol [endoplasmic reticulum] + H+ [endoplasmic reticulum] + NADPH [endoplasmic reticulum] -> ergosterol [endoplasmic reticulum] + NADP(+) [endoplasmic reticulum]
   Genes: ERG4
   KEGG R05641; MetaNetX MNXR96407

2. lanosterol synthase, EC 5.4.99.7
   119.707 prot_P38604 + (S)-2,3-epoxysqualene -> lanosterol  (cytoplasm)
   Genes: ERG7
   KEGG R03199; MetaNetX MNXR101117

3. cytochrome P450 lanosterol 14-alpha-demethylase (NADP), EC 1.14.13.70, 1.6.2.4
   1.65359 prot_P10614 + 2.09074 prot_P16603 + 2 H+ + lanosterol + 3 NADPH + 3 oxygen -> 4,4-dimethyl-5alpha-cholesta-8,14,24-trien-3beta-ol + formate + 4 H2O + 3 NADP(+)  (cytoplasm)
   Genes: ERG11 and NCP1
   Evidence: PMID 10622712
   KEGG R05640; MetaNetX MNXR109729

4. C-14 sterol reductase, EC 1.3.1.70
   217.139 prot_P32462 + 4,4-dimethyl-5alpha-cholesta-8,14,24-trien-3beta-ol + H+ + NADPH -> 14-demethyllanosterol + NADP(+)  (cytoplasm)
   Genes: ERG24
   KEGG R05639; MetaNetX MNXR109728

5. C-4 sterol methyl oxidase (4,4-dimethylzymosterol), EC 1.14.13.72
   0.51177 prot_P53045 [cytoplasm] + 14-demethyllanosterol [cytoplasm] + 5 H+ [cytoplasm] + 3 oxygen [cytoplasm] + 6 Ferrocytochrome b5 [endoplasmic reticulum membrane] -> 4beta-methylzymosterol-4alpha-carboxylic acid [cytoplasm] + 4 H2O [cytoplasm] + 6 Ferricytochrome b5 [endoplasmic reticulum membrane]
   Genes: ERG25
   KEGG R07509; MetaNetX MNXR111130
   Note: model.S(601,217) curated (PR #222)

6. C-3 sterol dehydrogenase (4-methylzymosterol), EC 1.1.1.170
   2.53064 prot_P53199 + 4beta-methylzymosterol-4alpha-carboxylic acid + NAD -> 3-dehydro-4-methylzymosterol + CO2 + NADH  (cytoplasm)
   Genes: ERG26
   MetaNetX MNXR128630
   Note: model.S(601,211) curated (PR #222)

7. C-3 sterol keto reductase (4-methylzymosterol), EC 1.1.1.270
   15.1161 prot_Q12452 + 3-dehydro-4-methylzymosterol + H+ + NADPH -> 4alpha-methylzymosterol + NADP(+)  (cytoplasm)
   Genes: ERG27
   KEGG R07495; MetaNetX MNXR111123

8. C-4 methyl sterol oxidase, EC 1.14.13.72
   0.51177 prot_P53045 + 4alpha-methylzymosterol + H+ + NADPH + oxygen -> H2O + NADP(+) + zymosterol intermediate 1a  (cytoplasm)
   Genes: ERG25
   MetaNetX MNXR128521

9. C-3 sterol dehydrogenase, EC 1.1.1.170
   3.07068 prot_P53199 + NADP(+) + zymosterol intermediate 1c -> CO2 + NADPH + zymosterol intermediate 2  (cytoplasm)
   Genes: ERG26
   Evidence: PMID 22194828
   Note: model.S(601,210) curated (PR #222)

10. C-3 sterol keto reductase (zymosterol), EC 1.1.1.270
   15.1161 prot_Q12452 + H+ + NADPH + zymosterol intermediate 2 -> NADP(+) + zymosterol  (cytoplasm)
   Genes: ERG27
   MetaNetX MNXR123719

11. S-adenosyl-methionine delta-24-sterol-c-methyltransferase, EC 2.1.1.41
   1096.74 prot_P25087 + S-adenosyl-L-methionine + zymosterol -> fecosterol + H+ + S-adenosyl-L-homocysteine  (cytoplasm)
   Genes: ERG6
   KEGG R04427; MetaNetX MNXR104270

12. C-8 sterol isomerase, EC 5.-.-.-
   93.5799 prot_P32352 + fecosterol -> episterol  (cytoplasm)
   Genes: ERG2
   KEGG R07497; MetaNetX MNXR96432

13. C-5 sterol desaturase, EC 1.14.19.20
   5.32167 prot_P32353 + episterol + H+ + NADPH + oxygen -> ergosta-5,7,24(28)-trien-3beta-ol + 2 H2O + NADP(+)  (cytoplasm)
   Genes: ERG3
   MetaNetX MNXR126641

14. C-22 sterol desaturase (NADP), EC 1.14.19.41
   100.219 prot_P54781 + ergosta-5,7,24(28)-trien-3beta-ol + H+ + NADPH + oxygen -> ergosta-5,7,22,24(28)-tetraen-3beta-ol + 2 H2O + NADP(+)  (cytoplasm)
   Genes: ERG5
   KEGG R07506; MetaNetX MNXR123636

15. cholestenol delta-isomerase, lumped reaction
   1.01397 prot_standard + oxygen + S-adenosyl-L-methionine + zymosterol -> ergosta-5,7,22,24(28)-tetraen-3beta-ol + H+ + 2 H2O + S-adenosyl-L-homocysteine  (cytoplasm)
   MetaNetX MNXR96688

16. C-4 methyl sterol oxidase, EC 1.14.13.72
   0.51177 prot_P53045 + H+ + NADPH + oxygen + zymosterol intermediate 1a -> 2 H2O + NADP(+) + zymosterol intermediate 1b  (cytoplasm)
   Genes: ERG25
   MetaNetX MNXR128522

17. C-4 methyl sterol oxidase, EC 1.14.13.72
   0.51177 prot_P53045 + NADPH + oxygen + zymosterol intermediate 1b -> H2O + NADP(+) + zymosterol intermediate 1c  (cytoplasm)
   Genes: ERG25
   Evidence: PMID 22194828
   Note: model.S(601,216) curated (PR #222)

18. squalene epoxidase (NAD), EC 1.14.14.17
   201.484 prot_P32476 [cytoplasm] + H+ [endoplasmic reticulum] + NADH [endoplasmic reticulum] + oxygen [endoplasmic reticulum] + squalene [endoplasmic reticulum] -> (S)-2,3-epoxysqualene [endoplasmic reticulum] + H2O [endoplasmic reticulum] + NAD [endoplasmic reticulum]
   Genes: ERG1
   Evidence: PMID 10622712
   MetaNetX MNXR104528

19. squalene epoxidase (NADP), EC 1.14.14.17
   201.484 prot_P32476 [cytoplasm] + H+ [endoplasmic reticulum] + NADPH [endoplasmic reticulum] + oxygen [endoplasmic reticulum] + squalene [endoplasmic reticulum] -> (S)-2,3-epoxysqualene [endoplasmic reticulum] + H2O [endoplasmic reticulum] + NADP(+) [endoplasmic reticulum]
   Genes: ERG1
   Evidence: PMID 10622712
   KEGG R02874; MetaNetX MNXR104447

20. squalene synthase, EC 2.5.1.21
   4.35354 prot_P29704 + 2 farnesyl diphosphate + H+ + NADPH -> 2 diphosphate + NADP(+) + squalene  (cytoplasm)
   Genes: ERG9
   KEGG R06223; MetaNetX MNXR104529

21. UDP-glucose:ergosterol glucosyltransferase, EC 2.4.1.173
   0.0580891 prot_Q06321 + ergosterol + UDP-D-glucose -> ergosterol 3-beta-D-glucoside + H+ + UDP  (cytoplasm)
   Genes: ATG26
   Evidence: PMID 10224056

22. ergosteryl ester hydrolase (16:1), lipid particle, EC 3.1.1.13
   4998.33 prot_P34163 [cytoplasm] + ergosteryl palmitoleate [lipid particle] + H2O [lipid particle] -> ergosterol [lipid particle] + H+ [lipid particle] + palmitoleate [lipid particle]
   Genes: TGL1
   Evidence: PMID 16835446, 14640980

23. ergosteryl ester hydrolase (16:1), lipid particle, EC 3.1.1.13
   5278.41 prot_Q07804 [cytoplasm] + ergosteryl palmitoleate [lipid particle] + H2O [lipid particle] -> ergosterol [lipid particle] + H+ [lipid particle] + palmitoleate [lipid particle]
   Genes: YEH1
   Evidence: PMID 16835446, 14640980

24. ergosteryl ester hydrolase (18:1), lipid particle, EC 3.1.1.13
   4998.33 prot_P34163 [cytoplasm] + H2O [lipid particle] + ergosteryl oleate [lipid particle] -> ergosterol [lipid particle] + H+ [lipid particle] + oleate [lipid particle]
   Genes: TGL1
   Evidence: PMID 16835446, 14640980
   MetaNetX MNXR119162

25. ergosteryl ester hydrolase (18:1), lipid particle, EC 3.1.1.13
   5278.41 prot_Q07804 [cytoplasm] + H2O [lipid particle] + ergosteryl oleate [lipid particle] -> ergosterol [lipid particle] + H+ [lipid particle] + oleate [lipid particle]
   Genes: YEH1
   Evidence: PMID 16835446, 14640980
   MetaNetX MNXR119162

26. episteryl ester hydrolase (16:1), lipid particle, EC 3.1.1.13
   5278.41 prot_Q07804 [cytoplasm] + H2O [lipid particle] + episteryl palmitoleate [lipid particle] -> H+ [lipid particle] + palmitoleate [lipid particle] + episterol [lipid particle]
   Genes: YEH1
   Evidence: PMID 16835446

27. episteryl ester hydrolase (18:1), lipid particle, EC 3.1.1.13
   5278.41 prot_Q07804 [cytoplasm] + H2O [lipid particle] + episteryl oleate [lipid particle] -> H+ [lipid particle] + oleate [lipid particle] + episterol [lipid particle]
   Genes: YEH1
   Evidence: PMID 16835446

28. fecosteryl ester hydrolase (16:1), lipid particle, EC 3.1.1.13
   5278.41 prot_Q07804 [cytoplasm] + H2O [lipid particle] + fecosteryl palmitoleate [lipid particle] -> fecosterol [lipid particle] + H+ [lipid particle] + palmitoleate [lipid particle]
   Genes: YEH1
   Evidence: PMID 16835446

29. fecosteryl ester hydrolase (18:1), lipid particle, EC 3.1.1.13
   5278.41 prot_Q07804 [cytoplasm] + H2O [lipid particle] + fecosteryl oleate [lipid particle] -> fecosterol [lipid particle] + H+ [lipid particle] + oleate [lipid particle]
   Genes: YEH1
   Evidence: PMID 16835446

30. lanosteryl ester hydrolase (16:1), lipid particle, EC 3.1.1.13
   5278.41 prot_Q07804 [cytoplasm] + H2O [lipid particle] + lanosteryl palmitoleate [lipid particle] -> H+ [lipid particle] + palmitoleate [lipid particle] + lanosterol [lipid particle]
   Genes: YEH1
   Evidence: PMID 16835446

31. lanosteryl ester hydrolase (18:1), lipid particle, EC 3.1.1.13
   5278.41 prot_Q07804 [cytoplasm] + H2O [lipid particle] + lanosteryl oleate [lipid particle] -> H+ [lipid particle] + oleate [lipid particle] + lanosterol [lipid particle]
   Genes: YEH1
   Evidence: PMID 16835446
   MetaNetX MNXR119160

32. zymosteryl ester hydrolase (16:1), lipid particle, EC 3.1.1.13
   5278.41 prot_Q07804 [cytoplasm] + H2O [lipid particle] + zymosteryl palmitoleate [lipid particle] -> H+ [lipid particle] + zymosterol [lipid particle] + palmitoleate [lipid particle]
   Genes: YEH1
   Evidence: PMID 16835446

33. zymosteryl ester hydrolase (18:1), lipid particle, EC 3.1.1.13
   5278.41 prot_Q07804 [cytoplasm] + H2O [lipid particle] + zymosteryl oleate [lipid particle] -> H+ [lipid particle] + zymosterol [lipid particle] + oleate [lipid particle]
   Genes: YEH1
   Evidence: PMID 16835446

34. zymosteryl ester hydrolase (16:1), cell envelope, EC 3.1.1.13
   4956.11 prot_Q07950 [cytoplasm] + H2O [cell envelope] + zymosteryl palmitoleate [cell envelope] -> H+ [cell envelope] + zymosterol [cell envelope] + palmitoleate [cell envelope]
   Genes: YEH2
   Evidence: PMID 15632184

35. zymosteryl ester hydrolase (18:1), cell envelope, EC 3.1.1.13
   4956.11 prot_Q07950 [cytoplasm] + H2O [cell envelope] + zymosteryl oleate [cell envelope] -> H+ [cell envelope] + zymosterol [cell envelope] + oleate [cell envelope]
   Genes: YEH2
   Evidence: PMID 15632184

36. acyl-CoA:sterol acyltransferase (oleoyl-CoA:episterol), ER membrane, EC 2.3.1.26
   0.00192637 prot_P25628 [cytoplasm] + oleoyl-CoA [endoplasmic reticulum membrane] + episterol [endoplasmic reticulum membrane] -> CoA [endoplasmic reticulum membrane] + episteryl oleate [endoplasmic reticulum membrane]
   Genes: ARE1
   Evidence: PMID 10672016

37. acyl-CoA:sterol acyltransferase (oleoyl-CoA:episterol), ER membrane (reversible), EC 2.3.1.26
   0.00192637 prot_P25628 [cytoplasm] + CoA [endoplasmic reticulum membrane] + episteryl oleate [endoplasmic reticulum membrane] -> oleoyl-CoA [endoplasmic reticulum membrane] + episterol [endoplasmic reticulum membrane]
   Genes: ARE1
   Evidence: PMID 10672016

38. acyl-CoA:sterol acyltransferase (oleoyl-CoA:ergosterol), ER membrane, EC 2.3.1.26
   0.00192637 prot_P25628 [cytoplasm] + oleoyl-CoA [endoplasmic reticulum membrane] + ergosterol [endoplasmic reticulum membrane] -> CoA [endoplasmic reticulum membrane] + ergosteryl oleate [endoplasmic reticulum membrane]
   Genes: ARE1
   Evidence: PMID 10672016
   MetaNetX MNXR119161
   Note: rxnDirection curated (PR #227)

39. acyl-CoA:sterol acyltransferase (oleoyl-CoA:ergosterol), ER membrane, EC 2.3.1.26
   0.0019912 prot_P53629 [cytoplasm] + oleoyl-CoA [endoplasmic reticulum membrane] + ergosterol [endoplasmic reticulum membrane] -> CoA [endoplasmic reticulum membrane] + ergosteryl oleate [endoplasmic reticulum membrane]
   Genes: ARE2
   Evidence: PMID 10672016
   MetaNetX MNXR119161
   Note: rxnDirection curated (PR #227)

40. acyl-CoA:sterol acyltransferase (oleoyl-CoA:fecosterol), ER membrane, EC 2.3.1.26
   0.00192637 prot_P25628 [cytoplasm] + oleoyl-CoA [endoplasmic reticulum membrane] + fecosterol [endoplasmic reticulum membrane] -> CoA [endoplasmic reticulum membrane] + fecosteryl oleate [endoplasmic reticulum membrane]
   Genes: ARE1
   Evidence: PMID 10672016

41. acyl-CoA:sterol acyltransferase (oleoyl-CoA:fecosterol), ER membrane (reversible), EC 2.3.1.26
   0.00192637 prot_P25628 [cytoplasm] + CoA [endoplasmic reticulum membrane] + fecosteryl oleate [endoplasmic reticulum membrane] -> oleoyl-CoA [endoplasmic reticulum membrane] + fecosterol [endoplasmic reticulum membrane]
   Genes: ARE1
   Evidence: PMID 10672016

42. acyl-CoA:sterol acyltransferase (oleoyl-CoA:lanosterol), ER membrane, EC 2.3.1.26
   0.00192637 prot_P25628 [cytoplasm] + oleoyl-CoA [endoplasmic reticulum membrane] + lanosterol [endoplasmic reticulum membrane] -> CoA [endoplasmic reticulum membrane] + lanosteryl oleate [endoplasmic reticulum membrane]
   Genes: ARE1
   Evidence: PMID 10672016
   MetaNetX MNXR119159
   Note: rxnDirection curated (PR #227)

43. acyl-CoA:sterol acyltransferase (oleoyl-CoA:zymosterol), ER membrane, EC 2.3.1.26
   0.00192637 prot_P25628 [cytoplasm] + oleoyl-CoA [endoplasmic reticulum membrane] + zymosterol [endoplasmic reticulum membrane] -> CoA [endoplasmic reticulum membrane] + zymosteryl oleate [endoplasmic reticulum membrane]
   Genes: ARE1
   Evidence: PMID 10672016

44. acyl-CoA:sterol acyltransferase (oleoyl-CoA:zymosterol), ER membrane (reversible), EC 2.3.1.26
   0.00192637 prot_P25628 [cytoplasm] + CoA [endoplasmic reticulum membrane] + zymosteryl oleate [endoplasmic reticulum membrane] -> oleoyl-CoA [endoplasmic reticulum membrane] + zymosterol [endoplasmic reticulum membrane]
   Genes: ARE1
   Evidence: PMID 10672016

45. acyl-CoA:sterol acyltransferase (palmitoleoyl-CoA:zymosterol), ER membrane, EC 2.3.1.26
   0.00192637 prot_P25628 [cytoplasm] + palmitoleoyl-CoA(4-) [endoplasmic reticulum membrane] + zymosterol [endoplasmic reticulum membrane] -> CoA [endoplasmic reticulum membrane] + zymosteryl palmitoleate [endoplasmic reticulum membrane]
   Genes: ARE1
   Evidence: PMID 10672016

46. acyl-CoA:sterol acyltransferase (palmitoleoyl-CoA:zymosterol), ER membrane (reversible), EC 2.3.1.26
   0.00192637 prot_P25628 [cytoplasm] + CoA [endoplasmic reticulum membrane] + zymosteryl palmitoleate [endoplasmic reticulum membrane] -> palmitoleoyl-CoA(4-) [endoplasmic reticulum membrane] + zymosterol [endoplasmic reticulum membrane]
   Genes: ARE1
   Evidence: PMID 10672016

47. acyl-CoA:sterol acyltransferase (palmitoleoyl-CoA:episterol), ER membrane, EC 2.3.1.26
   0.00192637 prot_P25628 [cytoplasm] + palmitoleoyl-CoA(4-) [endoplasmic reticulum membrane] + episterol [endoplasmic reticulum membrane] -> CoA [endoplasmic reticulum membrane] + episteryl palmitoleate [endoplasmic reticulum membrane]
   Genes: ARE1
   Evidence: PMID 10672016

48. acyl-CoA:sterol acyltransferase (palmitoleoyl-CoA:episterol), ER membrane (reversible), EC 2.3.1.26
   0.00192637 prot_P25628 [cytoplasm] + CoA [endoplasmic reticulum membrane] + episteryl palmitoleate [endoplasmic reticulum membrane] -> palmitoleoyl-CoA(4-) [endoplasmic reticulum membrane] + episterol [endoplasmic reticulum membrane]
   Genes: ARE1
   Evidence: PMID 10672016

49. acyl-CoA:sterol acyltransferase (palmitoleoyl-CoA:ergosterol), ER membrane, EC 2.3.1.26
   0.00192637 prot_P25628 [cytoplasm] + palmitoleoyl-CoA(4-) [endoplasmic reticulum membrane] + ergosterol [endoplasmic reticulum membrane] -> CoA [endoplasmic reticulum membrane] + ergosteryl palmitoleate [endoplasmic reticulum membrane]
   Genes: ARE1
   Evidence: PMID 10672016

50. acyl-CoA:sterol acyltransferase (palmitoleoyl-CoA:ergosterol), ER membrane (reversible), EC 2.3.1.26
   0.00192637 prot_P25628 [cytoplasm] + CoA [endoplasmic reticulum membrane] + ergosteryl palmitoleate [endoplasmic reticulum membrane] -> palmitoleoyl-CoA(4-) [endoplasmic reticulum membrane] + ergosterol [endoplasmic reticulum membrane]
   Genes: ARE1
   Evidence: PMID 10672016

51. acyl-CoA:sterol acyltransferase (palmitoleoyl-CoA:ergosterol), ER membrane, EC 2.3.1.26
   0.0019912 prot_P53629 [cytoplasm] + palmitoleoyl-CoA(4-) [endoplasmic reticulum membrane] + ergosterol [endoplasmic reticulum membrane] -> CoA [endoplasmic reticulum membrane] + ergosteryl palmitoleate [endoplasmic reticulum membrane]
   Genes: ARE2
   Evidence: PMID 10672016

52. acyl-CoA:sterol acyltransferase (palmitoleoyl-CoA:ergosterol), ER membrane (reversible), EC 2.3.1.26
   0.0019912 prot_P53629 [cytoplasm] + CoA [endoplasmic reticulum membrane] + ergosteryl palmitoleate [endoplasmic reticulum membrane] -> palmitoleoyl-CoA(4-) [endoplasmic reticulum membrane] + ergosterol [endoplasmic reticulum membrane]
   Genes: ARE2
   Evidence: PMID 10672016

53. acyl-CoA:sterol acyltransferase (palmitoleoyl-CoA:fecosterol), ER membrane, EC 2.3.1.26
   0.00192637 prot_P25628 [cytoplasm] + palmitoleoyl-CoA(4-) [endoplasmic reticulum membrane] + fecosterol [endoplasmic reticulum membrane] -> CoA [endoplasmic reticulum membrane] + fecosteryl palmitoleate [endoplasmic reticulum membrane]
   Genes: ARE1
   Evidence: PMID 10672016

54. acyl-CoA:sterol acyltransferase (palmitoleoyl-CoA:fecosterol), ER membrane (reversible), EC 2.3.1.26
   0.00192637 prot_P25628 [cytoplasm] + CoA [endoplasmic reticulum membrane] + fecosteryl palmitoleate [endoplasmic reticulum membrane] -> palmitoleoyl-CoA(4-) [endoplasmic reticulum membrane] + fecosterol [endoplasmic reticulum membrane]
   Genes: ARE1
   Evidence: PMID 10672016

55. acyl-CoA:sterol acyltransferase (palmitoleoyl-CoA:lanosterol), ER membrane, EC 2.3.1.26
   0.00192637 prot_P25628 [cytoplasm] + palmitoleoyl-CoA(4-) [endoplasmic reticulum membrane] + lanosterol [endoplasmic reticulum membrane] -> CoA [endoplasmic reticulum membrane] + lanosteryl palmitoleate [endoplasmic reticulum membrane]
   Genes: ARE1
   Evidence: PMID 10672016

56. acyl-CoA:sterol acyltransferase (palmitoleoyl-CoA:lanosterol), ER membrane (reversible), EC 2.3.1.26
   0.00192637 prot_P25628 [cytoplasm] + CoA [endoplasmic reticulum membrane] + lanosteryl palmitoleate [endoplasmic reticulum membrane] -> palmitoleoyl-CoA(4-) [endoplasmic reticulum membrane] + lanosterol [endoplasmic reticulum membrane]
   Genes: ARE1
   Evidence: PMID 10672016

Subsystem: Steroid biosynthesis